Lipid Metabolism in an organism or community that the file does not name
Subsystem of GCF_001421965 (apachecolab/GEM-Generation-Pipeline), a genome-scale metabolic model of an organism or community that the file does not name. It holds 5 reactions and 1 gene.
The model file names no subsystems; reactions are grouped by the subsystem or pathway that their identifiers have in BiGG, VMH, KEGG or MetaCyc, so a group may be only a fragment of its pathway.

reaction | equation | compartment | EC | gene rule | PMID
Glycerate kinase | ATP + (R)-Glycerate -> 3-Phospho-D-glycerate + ADP + H+ | cytosol | - | - | -
Glycerophosphodiester phosphodiesterase (Glycerophosphocholine) | Sn-Glycero-3-phosphocholine + H2O -> Choline + Glycerol 3-phosphate + H+ | extracellular space | - | WP_055997847.1 | -
Glycerophosphodiester phosphodiesterase (Glycerophosphoethanolamine) | Glycerophosphoglycerol + H2O -> Glycerol 3-phosphate + Glycerol + H+ | extracellular space | - | WP_055997847.1 | -
Glycerophosphodiester phosphodiesterase (Glycerophosphoserine) | Glycerophosphoserine + H2O -> Glycerol 3-phosphate + H+ + L-Serine | extracellular space | - | WP_055997847.1 | -
Glycerophosphodiester phosphodiesterase (Glycerophosphoglycerol) | Glycerophosphoglycerol [extracellular space] + H2O [cytosol] -> Glycerol 3-phosphate [cytosol] + Glycerol [cytosol] + H+ [cytosol] | several | - | WP_055997847.1 | -